One subsystem of I48 (AGStecher/OMM12-Resource), a genome-scale metabolic model of Bacteroides caecimuris: 8 reactions and 6 genes.

1. chorismate pyruvate-lyase (amino-accepting; anthranilate-forming), EC 4.1.3.27
   NH3 + Chorismate => Pyruvate + H+ + H2O + Anthranilate  (cytosol)
   Genes: QQR17223_1

2. N-(5-Phospho-D-ribosyl)anthranilate:pyrophosphate phosphoribosyl-transferase, EC 2.4.2.18
   PRPP + Anthranilate => H+ + PPi + N-5-phosphoribosyl-anthranilate  (cytosol)
   Genes: QQR17221_1

3. N-(5-Phospho-beta-D-ribosyl)anthranilate ketol-isomerase, EC 5.3.1.24
   N-5-phosphoribosyl-anthranilate <=> 1-(2-carboxyphenylamino)-1-deoxyribulose 5-phosphate  (cytosol)
   Genes: QQR17219_1

4. 1-(2-Carboxyphenylamino)-1-deoxy-D-ribulose-5-phosphate carboxy-lyase(cyclizing), EC 4.1.1.48
   H+ + 1-(2-carboxyphenylamino)-1-deoxyribulose 5-phosphate => CO2 + H2O + Indoleglycerol phosphate  (cytosol)
   Genes: QQR17220_1

5. (1S,2R)-1-C-(indol-3-yl)glycerol 3-phosphate D-glyceraldehyde-3-phosphate-lyase, EC 4.2.1.20
   Indoleglycerol phosphate <=> indol + Glyceraldehyde3-phosphate  (cytosol)
   Genes: QQR17218_1 and QQR17224_1

6. L-serine hydro-lyase (adding indole; L-tryptophan-forming), EC 4.2.1.20
   L-Serine + indol => H2O + L-Tryptophan  (cytosol)
   Genes: QQR17218_1 and QQR17224_1

7. L-serine hydro-lyase [adding 1-C-(indol-3-yl)glycerol 3-phosphate; L-tryptophan and glyceraldehyde-3-phosphate-forming], EC 4.2.1.20
   L-Serine + Indoleglycerol phosphate => H2O + L-Tryptophan + Glyceraldehyde3-phosphate  (cytosol)
   Genes: QQR17218_1 and QQR17224_1

8. Chorismate pyruvate-lyase (amino-accepting), EC 4.1.3.27
   L-Glutamine + Chorismate => Pyruvate + H+ + L-Glutamate + Anthranilate  (cytosol)
   Genes: QQR17223_1

Genes: QQR17218_1, QQR17224_1, QQR17223_1, QQR17221_1, QQR17220_1, QQR17219_1

Subsystem: TRPSYN-PWY2